One subsystem of AGORA2 Escherichia coli C639 08, a genome-scale metabolic model of Escherichia coli C639 08, version 2.01: 3 reactions and 1 gene.

reaction | equation | compartment | EC | gene rule | PMID
3-fluorocyclohexadiene-cis,cis-1,2-diol-1-carboxylate:NAD+oxidoreductase (decarboxylating) | 3-Fluorocyclohexadiene-cis,cis-1,2-diol-1-carboxylate + NAD+ -> 3-Fluorocatechol + CO2 + NADH | cytosol | - | WP_000347657.1 | -
4-fluorocyclohexadiene-cis,cis-1,2-diol-1-carboxylate:NAD+oxidoreductase (decarboxylating) | 4-Fluorocyclohexadiene-cis,cis-1,2-diol-1-carboxylate + NAD+ <-> 4-Fluorocatechol + CO2 + NADH | cytosol | - | WP_000347657.1 | -
5-Fluorocyclohexadiene-cis,cis-1,2-diol-1-carboxylate:NAD+oxidoreductase (decarboxylating) | 5-Fluorocyclohexadiene-cis,cis-1,2-diol-1-carboxylate + NAD+ <-> 4-Fluorocatechol + CO2 + NADH | cytosol | - | WP_000347657.1 | -

Subsystem: Fluorobenzoate degradation